Bacillus subtilis 168 iYO844; starch-helper test configuration (mifne/co-cultivation-metabolic-atlas): Alternate Carbon Metabolism
Organism: Bacillus subtilis subsp. subtilis str. 168
59 reactions and 50 genes.
The model file names no subsystems; reactions are grouped by the subsystem or pathway that their identifiers have in BiGG, VMH, KEGG or MetaCyc, so a group may be only a fragment of its pathway.

- Arbutin 6-phosphate + H2O -> D-Glucose 6-phosphate + Hydroquinone in the cytosol. Arbutin 6-phosphate glucohydrolase (EC 3.2.1.86), encoded by licH [BSU38560] or bglA [BSU40110].
- D-Glucose 1-phosphate <-> D-Glucose 6-phosphate in the cytosol. Phosphoglucomutase (EC 5.4.2.2, 5.4.2.8, 5.4.2.5), encoded by glmM [BSU01770].
- D Arabinose <-> D-Ribulose in the cytosol. L-fucose isomerase (EC 5.3.1.3), no gene assigned.
- D-Altronate -> 2-Dehydro-3-deoxy-D-gluconate + H2O in the cytosol. Altronate hydrolase (EC 4.2.1.7), encoded by uxaA [BSU12390].
- 2-Dehydro-3-deoxy-D-gluconate + ATP -> 2-Dehydro-3-deoxy-D-gluconate 6-phosphate + ADP + H+ in the cytosol. 2-dehydro-3-deoxygluconokinase (EC 2.7.1.45, 2.7.1.178), encoded by kdgK [BSU22110].
- L-Arabinose <-> L-Ribulose in the cytosol. L-arabinose isomerase (EC 5.3.1.4, 5.3.1.5), encoded by araA [BSU28800].
- ATP + L-Ribulose -> ADP + H+ + L-Ribulose 5-phosphate in the cytosol. L-ribulokinase (L-ribulose) (EC 2.7.1.16), encoded by araB [BSU28790].
- L-Ribulose 5-phosphate <-> D-Xylulose 5-phosphate in the cytosol. L-ribulose-phosphate 4-epimerase (EC 5.1.3.4), encoded by araD [BSU28780].
- N-Acetyl-D-glucosamine 6-phosphate + H2O -> Acetate + D-Glucosamine 6-phosphate in the cytosol. N-acetylglucosamine-6-phosphate deacetylase (EC 3.5.1.25), encoded by nagA [BSU35010].
- D-Glucosamine 6-phosphate + H2O -> D-Fructose 6-phosphate + Ammonium in the cytosol. Glucosamine-6-phosphate deaminase (EC 3.5.99.6), encoded by gamA [BSU02360] or nagBA [BSU35020].
- D-Mannose 6-phosphate <-> D-Fructose 6-phosphate in the cytosol. Mannose-6-phosphate isomerase (EC 5.3.1.8), encoded by manA [BSU12020] or pmiA [BSU35790].
- D-Mannitol 1-phosphate + NAD+ <-> D-Fructose 6-phosphate + H+ + NADH in the cytosol. Mannitol-1-phosphate 5-dehydrogenase (EC 1.1.1.17), encoded by mtlD [BSU03990].
- H2O + Sucrose 6-phosphate -> D-Fructose + D-Glucose 6-phosphate in the cytosol. Beta-fructofuranosidase (EC 3.2.1.26), encoded by sacA [BSU38040].
- ATP + D-Fructose -> ADP + D-Fructose 6-phosphate + H+ in the cytosol. Hexokinase (D-fructose:ATP) (EC 2.7.1.1, 2.7.1.4), encoded by ydjE [BSU06170] or gmuE [BSU05860].
- D-Glucose <-> D-Fructose in the cytosol. Xylose isomerase (EC 5.3.1.5), encoded by xylA [BSU17600].
- Galactitol 1-phosphate + NAD+ <-> H+ + NADH + D-Tagatose 6-phosphate in the cytosol. Galactitol-1-phosphate dehydrogenase (EC 1.1.1.251), encoded by yjmD [BSU12330].
- ATP + D-Tagatose 6-phosphate -> ADP + H+ + D-Tagatose 1,6-biphosphate in the cytosol. Phosphofructokinase (EC 2.7.1.11, 2.7.1.144, 2.7.1.56), encoded by pfkA [BSU29190].
- D-Tagatose 1,6-biphosphate <-> Dihydroxyacetone phosphate + Glyceraldehyde 3-phosphate in the cytosol. Tagatose-bisphosphate aldolase (EC 4.1.2.40), no gene assigned.
- Dihydroxyacetone phosphate + H2O <-> Dihydroxyacetone + Phosphate in the cytosol. Alkaline phosphatase (EC 3.1.3.2, 3.1.3.1), encoded by phoA [BSU09410] or phoB [BSU05740].
- L-Rhamnulose 1-phosphate <-> Dihydroxyacetone phosphate + L-Lactaldehyde in the cytosol. Rhamnulose-1-phosphate aldolase (EC 4.1.2.19), no gene assigned.
- H2O + L-Lactaldehyde + NAD+ -> 2 H+ + L-Lactate + NADH in the cytosol. Lactaldehyde dehydrogenase (EC 1.2.1.22), encoded by aldX [BSU39860] or aldY [BSU38830] or dhaS [BSU19310].
- 2-Deoxy-D-ribose 5-phosphate <-> Acetaldehyde + Glyceraldehyde 3-phosphate in the cytosol. Deoxyribose-phosphate aldolase (EC 4.1.2.4), encoded by deoC [BSU39420].
- Acetaldehyde + H2O + NAD+ -> Acetate + 2 H+ + NADH in the cytosol. Aldehyde dehydrogenase (acetaldehyde, NAD) (EC 1.2.1.3, 1.2.1.5), encoded by aldX [BSU39860] or aldY [BSU38830] or dhaS [BSU19310].
- H2O + Melibiose -> D-Galactose + D-Glucose in the cytosol. A-galactosidase (melibiose) (EC 3.2.1.22), encoded by melA [BSU30300].
- ATP + D-Galactose -> ADP + Alpha-D-Galactose 1-phosphate + H+ in the cytosol. Galactokinase (EC 2.7.1.6), encoded by galK [BSU38200].
- ATP + Glycerol -> ADP + Glycerol 3-phosphate + H+ in the cytosol. Glycerol kinase (EC 2.7.1.30), encoded by glpK [BSU09290].
- ATP + Deoxyribose <-> 2-Deoxy-D-ribose 5-phosphate + ADP + H+ in the cytosol. Deoxyribokinase (EC 2.7.1.15), encoded by rbsK [BSU35920].
- 2-Deoxy-D-ribose 1-phosphate <-> 2-Deoxy-D-ribose 5-phosphate in the cytosol. Phosphopentomutase 2 (deoxyribose) (EC 5.4.2.7), encoded by deoB [BSU23500].
- D-Glucuronate <-> D-Fructuronate in the cytosol. Glucuronate isomerase (D-glucuronate) (EC 5.3.1.12), encoded by uxaC [BSU12300].
- D-Mannonate + NAD+ <-> D-Fructuronate + H+ + NADH in the cytosol. Mannonate oxidoreductase (EC 1.1.1.57), no gene assigned.
- D-Galacturonate <-> D-Tagaturonate in the cytosol. Glucuronate isomerase (D-galacturonate) (EC 5.3.1.12), encoded by uxaC [BSU12300].
- D-Altronate + NAD+ <-> H+ + NADH + D-Tagaturonate in the cytosol. Tagaturonate reductase (EC 1.1.1.58), encoded by uxaB [BSU12380].
- H2O + Lactose -> D-Galactose + D-Glucose in the cytosol. B-galactosidase (EC 3.2.1.23, 3.2.1.108), encoded by ganA [BSU34130].
- Methylisocitrate <-> Pyruvate + Succinate in the cytosol. Methylisocitrate lyase (EC 4.1.3.30), encoded by mmgF [BSU24120].
- D-Mannonate -> 2-Dehydro-3-deoxy-D-gluconate + H2O in the cytosol. D-mannonate hydrolyase (EC 4.2.1.8), encoded by uxuA [BSU12340].
- H2O + Oxaloacetate + Propanoyl-CoA -> 2-Methylcitrate + CoA + H+ in the cytosol. 2-methylcitrate synthase (EC 2.3.3.5), encoded by mmgD [BSU24140].
- D-Malate + NAD+ -> CO2 + NADH + Pyruvate in the cytosol. Malate decarboxylating oxidoreductase (decarboxylating) (EC 1.1.1.83), encoded by ycsA [BSU04000].
- 6-Phospho-beta-D-glucosyl-(1,4)-D-glucose + H2O -> D-Glucose 6-phosphate + D-Glucose in the cytosol. 6-phospho-beta-glucosidase, encoded by licH [BSU38560] or bglA [BSU40110].
- Phosphate + Propanoyl-CoA <-> CoA + Propanoyl phosphate in the cytosol. Phosphate acetyltransferase (EC 2.3.1.8, 2.3.1.222), encoded by pta [BSU37660].
- ADP + Propanoyl phosphate <-> ATP + Propionate (n-C3:0) in the cytosol. Propionate kinase (EC 2.7.2.15), encoded by ackA [BSU29470].
- H2O + Sucrose -> D-Fructose + D-Glucose in the cytosol. Sucrose hydrolyzing enzyme (EC 3.2.1.26, 3.2.1.10, 2.4.1.9, 2.4.1.10, 3.2.1.48, 3.2.1.20, 2.4.1.4), encoded by mdxL [BSU34560].
- D-Mannose 1-phosphate <-> D-Mannose 6-phosphate in the cytosol. Phosphomannomutase (EC 5.4.2.8), encoded by pgcA [BSU09310].
- ATP + D-Ribose <-> ADP + H+ + Alpha-D-Ribose 5-phosphate in the cytosol. Ribokinase (EC 2.7.1.15), encoded by rbsK [BSU35920].
- Alpha-D-Ribose 1-phosphate <-> Alpha-D-Ribose 5-phosphate in the cytosol. Phosphopentomutase (EC 5.4.2.7, 5.4.2.2), encoded by deoB [BSU23500].
- L-Rhamnose <-> L-Rhamnulose in the cytosol. L-rhamnose isomerase (EC 5.3.1.14), encoded by rhaA [BSU31180].
- ATP + L-Rhamnulose -> ADP + H+ + L-Rhamnulose 1-phosphate in the cytosol. Rhamnulokinase (EC 2.7.1.5), encoded by rhaB [BSU31200].
- H2O + Alpha,alpha'-Trehalose 6-phosphate -> D-Glucose 6-phosphate + D-Glucose in the cytosol. Trehalose-6-phosphate hydrolase (EC 3.2.1.93, 3.2.1.122), encoded by treA [BSU07810].
- UDPglucose <-> UDPgalactose in the cytosol. UDPglucose 4-epimerase (EC 5.1.3.2), encoded by galE [BSU38860].
- D-Xylose <-> D-Xylulose in the cytosol. Xylose isomerase (EC 5.3.1.5), encoded by xylA [BSU17600].
- ATP + D-Xylulose -> ADP + H+ + D-Xylulose 5-phosphate in the cytosol. Xylulokinase (EC 2.7.1.17), encoded by xylB [BSU17610].
- Butanal + H2O + NAD+ -> Butyrate (n-C4:0) + 2 H+ + NADH in the cytosol. Aldehyde dehydrogenase (butanal, NAD), encoded by aldX [BSU39860] or aldY [BSU38830] or dhaS [BSU19310].
- ATP + D-Fructose 1-phosphate -> ADP + D-Fructose 1,6-bisphosphate + H+ in the cytosol. Fructose-1-phosphate kinase (EC 2.7.1.56), encoded by fruK [BSU14390].
- H2O + Maltoheptaose -> D-Glucose + Maltohexaose in the cytosol. Maltodextrin glucosidase (maltoheptaose) (EC 3.2.1.20), encoded by mdxL [BSU34560].
- H2O + Maltohexaose -> D-Glucose + Maltopentaose in the cytosol. Maltodextrin glucosidase (maltohexaose) (EC 3.2.1.20), encoded by mdxL [BSU34560].
- H2O + Maltopentaose -> D-Glucose + Maltotetraose in the cytosol. Maltodextrin glucosidase (maltopentaose) (EC 3.2.1.20, 3.2.1.74), encoded by mdxL [BSU34560].
- H2O + Maltotetraose -> D-Glucose + Maltotriose in the cytosol. Maltodextrin glucosidase (maltotetraose), encoded by mdxL [BSU34560].
- H2O + Maltotriose -> D-Glucose + Maltose in the cytosol. Maltodextrin glucosidase (maltotriose) (EC 3.2.1.20), encoded by mdxL [BSU34560].
- Acetyl-CoA + Maltose -> Acetyl-maltose + CoA in the cytosol. Maltose O-acetyltransferase (EC 2.3.1.79), encoded by maa [BSU40850].
- 2-Phosphoglycolate + H2O -> Glycolate + Phosphate in the cytosol. Phosphoglycolate phosphatase (EC 3.1.3.18), encoded by glpW [BSU09240].

Genes: licH, bglA, phoA, phoB, uxaA, araA, nagA, kdgK, sacA, ydjE, gmuE, gamA, nagBA, yjmD, galK, melA, glpK, rbsK, deoC, uxaC, mdxL, ganA, mmgF, uxuA, manA, pmiA, mtlD, maa, mmgD, ycsA, pta, pgcA, araB, deoB, araD, rhaA, rhaB, uxaB, treA, galE, aldX, aldY, dhaS, xylA, xylB, fruK, ackA, pfkA, glmM, glpW